2020965.0 (lanl/friendlyNets): Reactions with no subsystem (part 2 of 2)
Organism: Bifidobacterium imperatoris
208 reactions and 174 genes.

98. Amylomaltase (maltohexaose) (rxn08129_c0), EC 2.4.1.25
   Maltose + Maltohexaose <-> D-Glucose + Maltoheptaose  (cytosol)
   Genes: QSY56779.1 or QSY58436.1

99. Maltodextrin phosphorylase (maltohexaose) (rxn08942_c0)
   Phosphate + Maltohexaose <-> Glucose-1-phosphate + Maltopentaose  (cytosol)
   Genes: QSY58386.1

100. Maltodextrin phosphorylase (maltopentaose) (rxn08941_c0)
   Phosphate + Maltopentaose <-> Glucose-1-phosphate + Maltotetraose  (cytosol)
   Genes: QSY58386.1

101. 1,4-alpha-glucan-branching enzyme (rxn05740_c0)
   Glycogen + Phosphate <-> glycogen(n-1) + Glucose-1-phosphate  (cytosol)
   Genes: QSY58386.1

102. Methyltransferase (rxn11944_c0), EC 2.1.1.-
   S-Adenosyl-L-methionine + Tetrahydropteroyltri-L-glutamate -> S-Adenosyl-homocysteine + 5-Methyltetrahydropteroyltri-L-glutamate + H+  (cytosol)
   Genes: QSY57420.1

103. CDP-diacylglycerol synthetase (n-C14:1) (rxn08308_c0), EC 2.7.7.41
   1,2-ditetradec-7-enoyl-sn-glycerol 3-phosphate + CTP -> CDP-1,2-ditetradec-7-enoylglycerol + PPi + H+  (cytosol)
   Genes: QSY57535.1

104. biotin-carboxyl-carrier-protein:carbon-dioxide ligase (ADP-forming) (rxn06672_c0), EC 6.3.4.14
   H2CO3 + Holo-[carboxylase] + ATP -> Carboxybiotin-carboxyl-carrier protein + ADP + Phosphate + H+  (cytosol)
   Genes: QSY58167.1 and QSY58167.1

105. dihydroorotic acid (menaquinone-8) (rxn08336_c0), EC 1.3.3.1
   S-Dihydroorotate + Menaquinone 8 -> Orotate + Menaquinol 8  (cytosol)
   Genes: QSY58219.1

106. 13-methyl-3-oxo-tetra-decanoyl-ACP:NADP+ oxidoreductase (rxn05401_c0), EC 1.1.1.0
   13-methyl-3-oxo-tetra-decanoyl-ACP + NADPH + H+ <-> 13-methyl-3-hydroxy-tetra-decanoyl-ACP + NADP  (cytosol)
   Genes: QSY57902.1

107. 8-methyl-3-oxo-nonanoyl-ACP:NADP+ oxidoreductase (rxn05418_c0), EC 1.1.1.0
   8-methyl-3-oxo-nonanoyl-ACP + NADPH + H+ <-> 8-methyl-3-hydroxy-nonanoyl-ACP + NADP  (cytosol)
   Genes: QSY57902.1

108. NAD kinase (dTTP) (rxn10060_c0), EC 2.7.1.23
   TTP + NAD -> dTDP + NADP + H+  (cytosol)
   Genes: QSY57136.1

109. methionyl aminopeptidase (rxn12638_c0)
   gly-pro-L + H2O -> Glycine + L-Proline  (cytosol)
   Genes: QSY58023.1 or QSY56981.1

110. FACOAL150(anteiso) (rxn05248_c0), EC 6.2.1.3
   fa4 + ATP + CoA -> fa4coa + PPi + AMP  (cytosol)
   Genes: QSY57375.1 or QSY58103.1 or QSY57541.1 or QSY56993.1

111. isotetradecanoyl-phosphatidate cytidylyltransferase (rxn10222_c0), EC 2.7.7.41
   1,2-diisotetradecanoyl-sn-glycerol 3-phosphate + CTP -> CDP-1,2-diisotetradecanoylglycerol + PPi + H+  (cytosol)
   Genes: QSY57535.1

112. lactate oxidation (rxn08792_c0), EC 1.1.2.3
   L-Lactate + Ubiquinone-8 -> Ubiquinol-8 + Pyruvate  (cytosol)
   Genes: QSY57480.1 or QSY57695.1

113. 4-methyl-3-oxo-pentanoyl-ACP:NADP+ oxidoreductase (rxn05410_c0), EC 1.1.1.0
   4-methyl-3-oxo-pentanoyl-ACP + NADPH + H+ <-> 4-methyl-3-hydroxy-pentanoyl-ACP + NADP  (cytosol)
   Genes: QSY57902.1

114. 10-methyl-3-oxo-undecanoyl-ACP:NADP+ oxidoreductase (rxn05422_c0), EC 1.1.1.0
   10-methyl-3-oxo-undecanoyl-ACP + NADPH + H+ <-> 10-methyl-3-hydroxy-undecanoyl-ACP + NADP  (cytosol)
   Genes: QSY57902.1

115. 5-methyl-3-oxo-hexanoyl-ACP:NADP+ oxidoreductase (rxn05385_c0), EC 1.1.1.0
   5-methyl-3-oxo-hexanoyl-ACP + NADPH + H+ <-> 5-methyl-3-hydroxy-hexanoyl-ACP + NADP  (cytosol)
   Genes: QSY57902.1

116. Undecaprenyl-diphospho-N-acetylmuramoyl-(N-acetylglucosamine)- (rxn03406_c0), EC 6.3.1.2
   Undecaprenyl-diphospho-N-acetylmuramoyl-(N-acetylglucosamine)-L-alanyl-D-glutamyl-L-lysyl-D-alanyl-D-alanine + ATP + NH3 -> Undecaprenyl-diphospho-N-acetylmuramoyl-(N-acetylglucosamine)-L-alanyl-D-glutaminyl-L-lysyl-D-alanyl-D-alanine + ADP + Phosphate + H+  (cytosol)
   Genes: QSY57702.1

117. guanylate kinase (GMP:dATP) (rxn09562_c0)
   dATP + H+ + GMP <-> dADP + GDP  (cytosol)
   Genes: QSY57879.1

118. Isomaltose 6-alpha-D-glucanohydrolase (rxn01259_c0), EC 3.2.1.10
   Brachiose + H2O -> 2 D-Glucose  (cytosol)
   Genes: QSY58299.1

119. RNA transcription (rxn13784_c0)
   -> RNA transcription  (cytosol)
   Genes: (QSY58037.1 or QSY58038.1) and QSY58356.1 and QSY58133.1 and QSY57602.1 and QSY56815.1 and (QSY58037.1 or QSY58038.1) and QSY56820.1

120. murein D,D-carboxypeptidase (murein5p4p) (periplasm) (rxn08893_c0), EC 3.4.16.4
   two linked disacharide pentapeptide and tetrapeptide murein units (uncrosslinked, middle of chain) + H2O <-> D-Alanine + two linked disacharide tetrapeptide murein units (uncrosslinked, middle of chain)  (cytosol)
   Genes: QSY56915.1

121. murein D,D-carboxypeptidase (murein5px4p) (periplasm) (rxn08890_c0), EC 3.4.16.4
   two disacharide linked murein units, pentapeptide crosslinked tetrapeptide (A2pm->D-ala) (middle of chain) + H2O <-> D-Alanine + two disacharide linked murein units, tetrapeptide corsslinked tetrapeptide (A2pm->D-ala) (middle of chain)  (cytosol)
   Genes: QSY56915.1

122. D-alanine-poly(phosphoribitol) ligase (rxn10191_c0), EC 6.1.1.13
   45 ATP + 45 D-Alanine + Prenol-45n teichoic acid -> 45 PPi + 45 AMP + 90 H+ + Prenol-45n teichoic acid-alanine substituted  (cytosol)

123. stearoyl-lipoteichoic acid synthesis (n=24), unlinked, D-alanine substituted (rxn10318_c0)
   24 ATP + 24 D-Alanine + Stearoyllipoteichoic acid (n=24), linked, unsubstituted -> 24 PPi + 24 AMP + 48 H+ + Stearoyllipoteichoic acid (n=24), linked, D-alanine substituted  (cytosol)

124. murein D,D-endopeptidase (murein4px4p) (periplasm) (rxn08895_c0)
   two disacharide linked murein units, tetrapeptide corsslinked tetrapeptide (A2pm->D-ala) (middle of chain) + H2O <-> two linked disacharide tetrapeptide murein units (uncrosslinked, middle of chain)  (cytosol)
   Genes: QSY56915.1

125. alpha-N-arabinofuranosidase (rxn09988_c0), EC 3.2.1.55
   Arabinan + 2 H2O -> 3 L-Arabinose  (cytosol)
   Genes: QSY57972.1

126. Lysophospholipase L1 (2-acylglycerophosphotidate, n-C14:1) (periplasm) (rxn08798_c0), EC 3.1.1.5
   1-tetradec-7-enoyl-sn-glycerol 3-phosphate + H2O -> tetradecenoate + 2 H+ + Glycerol-3-phosphate  (cytosol)
   Genes: QSY58401.1

127. CDP-diacylglycerol synthetase (n-C12:0) (rxn08306_c0), EC 2.7.7.41
   1,2-didodecanoyl-sn-glycerol 3-phosphate + CTP -> CDP-1,2-didodecanoylglycerol + PPi + H+  (cytosol)
   Genes: QSY57535.1

128. 7-methyl-3-oxo-octanoyl-ACP:NADP+ oxidoreductase (rxn05389_c0), EC 1.1.1.0
   7-methyl-3-oxo-octanoyl-ACP + NADPH + H+ <-> 7-methyl-3-hydroxy-octanoyl-ACP + NADP  (cytosol)
   Genes: QSY57902.1

129. aldehyde dehydrogenase (aminoacetaldehyde, NAD) (rxn05735_c0)
   Aminoacetaldehyde + H2O + NAD -> NADH + Glycine + 2 H+  (cytosol)
   Genes: QSY57915.1 or QSY58733.1

130. Acetyl-CoA:maltose O-acetyltransferase (rxn01133_c0), EC 2.3.1.79
   Acetyl-CoA + Maltose -> Acetyl-maltose + CoA  (cytosol)
   Genes: QSY57893.1

131. aminopeptidase (rxn12643_c0), EC 3.4.13.18
   Ala-Leu + H2O -> L-Alanine + L-Leucine  (cytosol)
   Genes: QSY58023.1 or QSY56981.1

132. FACOAL170(anteiso) (rxn05251_c0), EC 6.2.1.3
   fa12 + ATP + CoA -> fa12coa + PPi + AMP  (cytosol)
   Genes: QSY57375.1 or QSY58103.1 or QSY57541.1 or QSY56993.1

133. Protein biosynthesis (rxn13782_c0)
   -> Protein biosynthesis  (cytosol)
   Genes: QSY56916.1 or QSY58192.1 or (QSY58831.1 and QSY56849.1 and QSY58279.1 and QSY58557.1 and QSY58139.1 and QSY56755.1 and QSY56792.1 and QSY58197.1 and QSY56807.1 and QSY56805.1 and QSY57539.1 and (QSY56802.1 or QSY58506.1) and QSY57660.1 and QSY57492.1 and QSY56813.1 and QSY56781.1 and QSY57070.1 and QSY56796.1 and (QSY58132.1 or QSY58503.1) and QSY57661.1 and QSY56793.1 and QSY56788.1 and QSY58568.1 and QSY56780.1 and QSY56789.1 and QSY58580.1 and QSY57128.1 and QSY58214.1 and QSY56799.1 and QSY58569.1 and QSY58357.1 and QSY58558.1 and QSY58383.1 and QSY56791.1 and QSY58567.1 and QSY56801.1 and QSY57924.1 and QSY56808.1 and QSY58113.1 and QSY56790.1 and QSY57553.1 and (QSY56768.1 or QSY58507.1) and QSY57353.1 and QSY56795.1 and QSY57036.1 and QSY57384.1 and QSY56798.1 and QSY58143.1 and QSY58191.1 and QSY56804.1 and QSY56803.1 and QSY58555.1 and (QSY56812.1 or QSY58504.1) and QSY57939.1 and QSY57114.1 and QSY58153.1 and QSY56806.1 and QSY56816.1 and QSY57350.1 and QSY58498.1 and (QSY56966.1 or QSY58505.1) and (QSY58676.1 or QSY58508.1) and QSY57940.1 and QSY58841.1 and QSY56814.1 and QSY56794.1 and QSY56835.1 and QSY56797.1 and QSY58198.1 and QSY56800.1) or QSY56756.1 or QSY57381.1

134. fatty-acid-CoA thioesterase (tetradecenoate) (rxn08442_c0)
   Tetradecenoyl-CoA + H2O -> CoA + 2 H+ + tetradecenoate  (cytosol)
   Genes: QSY56923.1

135. 14-methyl-3-oxo-pentadecanoyl-ACP:NADP+ oxidoreductase (rxn05430_c0), EC 1.1.1.0
   14-methyl-3-oxo-pentadecanoyl-ACP + NADPH + H+ <-> 14-methyl-3-hydroxy-pentadecanoyl-ACP + NADP  (cytosol)
   Genes: QSY57902.1

136. polyphosphate kinase (rxn09176_c0), EC 2.7.4.1
   ATP + Phosphate <-> ADP + PPi  (cytosol)
   Genes: QSY58227.1

137. dTDP-6-deoxy-L-mannose:NADP+ 4-oxidoreductase (rxn03269_c0), EC 1.1.1.133
   GDP-L-rhamnose + NADP <-> GDP-4-oxo-L-rhamnose + NADPH + H+  (cytosol)
   Genes: QSY58251.1 or QSY58066.1

138. 6-methyl-3-oxo-octanoyl-ACP:NADP+ oxidoreductase (rxn05364_c0), EC 1.1.1.0
   6-methyl-3-oxo-octanoyl-ACP + NADPH + H+ <-> 6-methyl-3-hydroxy-octanoyl-ACP + NADP  (cytosol)
   Genes: QSY57902.1

139. aldehyde dehydrogenase (glyoxylate, NAD) (rxn05734_c0)
   Glyoxalate + H2O + NAD <-> Oxalate + NADH + 2 H+  (cytosol)
   Genes: QSY57915.1 or QSY58733.1

140. Octodecanoyl-ACP:NADP+ oxidoreductase (A-specific) (rxn05463_c0), EC 1.3.1.0
   trans-Octodec-2-enoyl-ACP + NADPH + H+ -> Octodecanoyl-ACP + NADP  (cytosol)
   Genes: QSY58166.1

141. CDP-diacylglycerol synthetase (n-C16:1) (rxn08310_c0), EC 2.7.7.41
   1,2-dihexadec-9-enoyl-sn-glycerol 3-phosphate + CTP -> CDP-1,2-dihexadec-9-enoylglycerol + PPi + H+  (cytosol)
   Genes: QSY57535.1

142. anteisopentadecanoyl-phosphatidate cytidylyltransferase (rxn10224_c0), EC 2.7.7.41
   1,2-dianteisopentadecanoyl-sn-glycerol 3-phosphate + CTP -> PPi + H+ + CDP-1,2-dianteisopentadecanoylglycerol  (cytosol)
   Genes: QSY57535.1

143. 12-methyl-3-oxo-tetra-decanoyl-ACP:NADP+ oxidoreductase (rxn05376_c0), EC 1.1.1.0
   12-methyl-3-oxo-tetra-decanoyl-ACP + NADPH + H+ <-> 12-methyl-3-hydroxy-tetra-decanoyl-ACP + NADP  (cytosol)
   Genes: QSY57902.1

144. Lysophospholipase L2 (2-acylglycerophosphoglycerol, n-C14:1) (rxn08847_c0), EC 3.1.1.5
   2-Acyl-sn-glycero-3-phosphoglycerol tetradec-7-enoyl + H2O -> H+ + Glycerophosphoglycerol + tetradecenoate  (cytosol)
   Genes: QSY58401.1

145. 14-methyl-3-oxo-hexa-decanoyl-ACP:NADP+ oxidoreductase (rxn05380_c0), EC 1.1.1.0
   14-methyl-3-oxo-hexa-decanoyl-ACP + NADPH + H+ <-> 14-methyl-3-hydroxy-hexa-decanoyl-ACP + NADP  (cytosol)
   Genes: QSY57902.1

146. NADH:hydrogen-peroxide oxidoreductase (rxn00066_c0), EC 1.11.1.1
   H2O2 + NADH + H+ -> 2 H2O + NAD  (cytosol)
   Genes: QSY58774.1 or QSY58379.1

147. 1-Deoxy-D-xylulose kinase (rxn08380_c0), EC 2.7.1.-
   1-Deoxy-D-xylulose + ATP -> ADP + H+ + 1-deoxy-D-xylulose5-phosphate  (cytosol)
   Genes: QSY56941.1

148. Maltodextrin glucosidase (dextrin) (rxn09989_c0)
   Dextrin + 5 H2O -> 6 D-Glucose  (cytosol)
   Genes: QSY58299.1

149. 11-methyl-3-oxo-dodecanoyl-ACP:NADP+ oxidoreductase (rxn05397_c0), EC 1.1.1.0
   11-methyl-3-oxo-dodecanoyl-ACP + NADPH + H+ <-> 11-methyl-3-hydroxy-dodecanoyl-ACP + NADP  (cytosol)
   Genes: QSY57902.1

150. 15-methyl-3-oxo-hexa-decanoyl-ACP:NADP+ oxidoreductase (rxn05405_c0), EC 1.1.1.0
   15-methyl-3-oxo-hexa-decanoyl-ACP + NADPH + H+ <-> 15-methyl-3-hydroxy-hexa-decanoyl-ACP + NADP  (cytosol)
   Genes: QSY57902.1

151. myristoyl-CoA hydrolase (rxn08441_c0), EC 3.1.2.2
   Myristoyl-CoA + H2O -> CoA + H+ + Myristic acid  (cytosol)
   Genes: QSY56923.1

152. Arbutin 6-phosphate glucohydrolase (rxn08025_c0), EC 3.2.1.86
   H2O + Arbutin-6P <-> D-glucose-6-phosphate + Quinol  (cytosol)
   Genes: QSY57906.1

153. 1-octadec-7-enoyl-sn-glycerol 3-phosphate O-acyltransferase (n-C18:1) (rxn08089_c0), EC 2.3.1.51
   Octadecenoyl-ACP + H+ + 1-octadec-11-enoyl-sn-glycerol 3-phosphate -> 1,2-dioctadec-11-enoyl-sn-glycerol 3-phosphate + ACP  (cytosol)
   Genes: QSY57605.1

154. CDP-diacylglycerol synthetase (n-C18:1) (rxn08312_c0), EC 2.7.7.41
   CTP + 1,2-dioctadec-11-enoyl-sn-glycerol 3-phosphate -> PPi + H+ + CDP-1,2-dioctadec-11-enoylglycerol  (cytosol)
   Genes: QSY57535.1

155. 6-phospho-beta-glucosidase (rxn09992_c0)
   H2O + Salicin-6P -> D-glucose-6-phosphate + Saligenin  (cytosol)
   Genes: QSY57906.1

156. anteisoheptadecanoyl-phosphatidate cytidylyltransferase (rxn10221_c0), EC 2.7.7.41
   1,2-dianteisoheptadecanoyl-sn-glycerol 3-phosphate + CTP -> CDP-1,2-dianteisoheptadecanoylglycerol + PPi + H+  (cytosol)
   Genes: QSY57535.1

157. 3-Oxooctodecanoyl-ACP:malonyl-[acyl-carrier-protein] C-acyltransferase (decarboxylating) (rxn05460_c0), EC 2.3.1.0
   hexadecanoyl-acp + Malonyl-acyl-carrierprotein- -> CO2 + ACP + 3-Oxooctodecanoyl-ACP  (cytosol)
   Genes: QSY58166.1

158. 3-Hydroxyoctodecanoyl-ACP:NADP+ oxidoreductase (rxn05461_c0), EC 1.1.1.0
   3-Oxooctodecanoyl-ACP + NADPH + H+ <-> 3-Hydroxyoctodecanoyl-ACP + NADP  (cytosol)
   Genes: QSY57902.1 or QSY58166.1

159. L-Lactate dehydrogenase (menaquinone) (rxn08793_c0), EC 1.1.2.3
   L-Lactate + Menaquinone 8 -> Pyruvate + Menaquinol 8  (cytosol)
   Genes: QSY57480.1 or QSY57695.1

160. 9-methyl-3-oxo-decanoyl-ACP:NADP+ oxidoreductase (rxn05393_c0), EC 1.1.1.0
   9-methyl-3-oxo-decanoyl-ACP + NADPH + H+ <-> 9-methyl-3-hydroxy-decanoyl-ACP + NADP  (cytosol)
   Genes: QSY57902.1

161. Lysophospholipase L2 (2-acylglycerophosphoethanolamine, n-C14:1) (rxn08840_c0), EC 3.1.1.5
   2-Acyl-sn-glycero-3-phosphoethanolamine tetradec-7-enoyl + H2O -> H+ + Glycerophosphoethanolamine + tetradecenoate  (cytosol)
   Genes: QSY58401.1

162. FACOAL140(ISO) (rxn05247_c0), EC 6.2.1.3
   fa1 + ATP + CoA -> fa1coa + PPi + AMP  (cytosol)
   Genes: QSY57375.1 or QSY58103.1 or QSY57541.1 or QSY56993.1

163. CDP-diacylglycerol synthetase (n-C16:0) (rxn08309_c0), EC 2.7.7.41
   1,2-dihexadecanoyl-sn-glycerol 3-phosphate + CTP -> PPi + H+ + CDP-1,2-dihexadecanoylglycerol  (cytosol)
   Genes: QSY57535.1

164. FACOAL170(ISO) (rxn05252_c0), EC 6.2.1.3
   fa11 + ATP + CoA -> fa11coa + PPi + AMP  (cytosol)
   Genes: QSY57375.1 or QSY58103.1 or QSY57541.1 or QSY56993.1

165. Lysophospholipase L1 (2-acylglycerophosphoethanolamine, n-C18:0) (periplasm) (rxn08808_c0), EC 3.1.1.5
   H2O + H+ + L-2-Lysophosphatidylethanolamine -> Glycerophosphoethanolamine + ocdca  (cytosol)
   Genes: QSY58401.1

166. FACOAL150(ISO) (rxn05249_c0), EC 6.2.1.3
   fa3 + ATP + CoA -> fa3coa + PPi + AMP  (cytosol)
   Genes: QSY57375.1 or QSY58103.1 or QSY57541.1 or QSY56993.1

167. isopentadecanoyl-phosphatidate cytidylyltransferase (rxn10223_c0), EC 2.7.7.41
   1,2-diisopentadecanoyl-sn-glycerol 3-phosphate + CTP -> PPi + H+ + CDP-1,2-diisopentadecanoylglycerol  (cytosol)
   Genes: QSY57535.1

168. Dihydrolipoamide:NAD+ oxidoreductase (rxn01241_c0), EC 1.8.1.4
   Dihydrolipoamide + NAD <-> Lipoamide + NADH + H+  (cytosol)
   Genes: QSY58839.1

169. Lysophospholipase L2 (2-acylglycerophosphotidate, n-C14:1) (rxn08819_c0), EC 3.1.1.5
   2-tetradec-7-enoyl-sn-glycerol 3-phosphate + H2O -> 2 H+ + Glycerol-3-phosphate + tetradecenoate  (cytosol)
   Genes: QSY58401.1

170. murein D,D-endopeptidase (murein4px4px4p) (periplasm) (rxn08898_c0)
   three disacharide linked murein units (tetrapeptide crosslinked tetrapeptide (A2pm->D-ala) & tetrapeptide corsslinked tetrapeptide (A2pm->D-ala)) (middle of chain) + H2O <-> three disacharide linked murein units (tetrapeptide crosslinked tetrapeptide (A2pm->D-ala), one uncrosslinked tetrapaptide) (middle of chain)  (cytosol)
   Genes: QSY56915.1

171. 6-methyl-3-oxo-heptanoyl-ACP:NADP+ oxidoreductase (rxn05414_c0), EC 1.1.1.0
   6-methyl-3-oxo-heptanoyl-ACP + NADPH + H+ <-> 6-methyl-3-hydroxy-heptanoyl-ACP + NADP  (cytosol)
   Genes: QSY57902.1

172. 6-phospho-beta-D-glucosyl-(1->4)-D-glucose 6-phosphoglucohydrolase (rxn00608_c0), EC 3.2.1.86
   cellobiose 6-phoshate + H2O -> D-Glucose + D-glucose-6-phosphate  (cytosol)
   Genes: QSY57906.1

173. Undecaprenyl-diphospho-N-acetylmuramoyl-(N-acetylglucosamine)- (rxn03409_c0), EC 6.3.1.2
   ATP + NH3 + Undecaprenyl-diphospho-N-acetylmuramoyl--N-acetylglucosamine-L-ala-D-glu-meso-2-6-diaminopimeloyl-D-ala-D-ala -> Undecaprenyl-diphospho-N-acetylmuramoyl-(N-acetylglucosamine)-L-alanyl-D-glutaminyl-meso-2,6-diaminopimeloyl-D-alanyl-D-alanine + ADP + Phosphate + H+  (cytosol)
   Genes: QSY57702.1

174. 8-methyl-3-oxo-decanoyl-ACP:NADP+ oxidoreductase (rxn05368_c0), EC 1.1.1.0
   8-methyl-3-oxo-decanoyl-ACP + NADPH + H+ <-> 8-methyl-3-hydroxy-decanoyl-ACP + NADP  (cytosol)
   Genes: QSY57902.1

175. Acetamide amidohydrolase (rxn00231_c0), EC 3.5.1.4
   Acetamide + H2O -> NH3 + Acetate  (cytosol)
   Genes: QSY57410.1

176. 4-methyl-3-oxo-hexanoyl-ACP:NADP+ oxidoreductase (rxn05360_c0), EC 1.1.1.0
   4-methyl-3-oxo-hexanoyl-ACP + NADPH + H+ <-> 4-methyl-3-hydroxy-hexanoyl-ACP + NADP  (cytosol)
   Genes: QSY57902.1

177. Ferredoxin:NADP+ oxidoreductase (rxn05937_c0), EC 1.18.1.2
   Reducedferredoxin + NADP + H+ <-> Oxidizedferredoxin + NADPH  (cytosol)
   Genes: QSY58414.1

178. 4-amino-2-methyl-5-phosphomethylpyrimidine synthetase (rxn08131_c0)
   H2O + NAD + AIR <-> NADH + 2 Formate + 4 H+ + 4-Amino-5-phosphomethyl-2-methylpyrimidine  (cytosol)
   Genes: QSY57746.1

179. isoheptadecanoyl-phosphatidate cytidylyltransferase (rxn10220_c0), EC 2.7.7.41
   1,2-diisoheptadecanoyl-sn-glycerol 3-phosphate + CTP -> PPi + H+ + CDP-1,2-diisoheptadecanoylglycerol  (cytosol)
   Genes: QSY57535.1

180. 10-methyl-3-oxo-dodecanoyl-ACP:NADP+ oxidoreductase (rxn05372_c0), EC 1.1.1.0
   10-methyl-3-oxo-dodecanoyl-ACP + NADPH + H+ <-> 10-methyl-3-hydroxy-dodecanoyl-ACP + NADP  (cytosol)
   Genes: QSY57902.1

181. 12-methyl-3-oxo-tridecanoyl-ACP:NADP+ oxidoreductase (rxn05426_c0), EC 1.1.1.0
   12-methyl-3-oxo-tridecanoyl-ACP + NADPH + H+ <-> 12-methyl-3-hydroxy-tridecanoyl-ACP + NADP  (cytosol)
   Genes: QSY57902.1

182. polyphosphate kinase (rxn00104_c0), EC 2.7.4.1
   ATP + PPi + H+ <-> ADP + Triphosphate  (cytosol)
   Genes: QSY58227.1

183. adenylate kinase (Inorganic triphosphate) (rxn10052_c0)
   Triphosphate + AMP <-> ADP + PPi  (cytosol)
   Genes: QSY56810.1

184. Nucleoside triphosphate pyrophosphorylase (dttp) (rxn09014_c0), EC 3.6.1.-
   H2O + TTP -> PPi + 2 H+ + dTMP  (cytosol)
   Genes: QSY57461.1

185. (S)-2-Aceto-2-hydroxybutanoate pyruvate-lyase (carboxylating) (rxn03194_c0), EC 2.2.1.6
   2-Oxobutyrate + 2-Hydroxyethyl-ThPP <-> TPP + 2-Aceto-2-hydroxybutanoate  (cytosol)
   Genes: QSY58135.1 and QSY58134.1

186. rxn04132 (rxn04132_c0)
   5-Hydroxyisourate + H2O -> CO2 + H+ + (R)-Allantoin  (cytosol)

187. rxn04133 (rxn04133_c0)
   H2O + 5-Hydroxyisourate -> CO2 + H+ + Allantoin  (cytosol)

188. RXN-13329 (rxn23589_c0)
   NH3 + Glyoxalate -> H2O + Iminoglycine  (cytosol)

189. rxn12008 (rxn12008_c0), EC 2.5.1.-
   all-trans-Heptaprenyl diphosphate + Isopentenyldiphosphate -> PPi + H+ + Farnesylfarnesylgeraniol  (cytosol)

190. O-Succinylbenzoyl-CoA 1,4-dihydroxy-2-naphthoate-lyase (rxn02898_c0), EC 4.1.3.36
   Succinylbenzoyl-CoA -> CoA + 1-4-Dihydroxy-2-naphthoate  (cytosol)

191. TECA4S (rxn10197_c0)
   30 UDP-N-acetyl-D-galactosamine + H2O + 30 UDP-glucose -> 30 UDP + 30 H+ + 30 UMP + tcam  (cytosol)

192. Hydrogen sulfide oxidation (rxn08688_c0)
   2 O2 + H2S -> Sulfate + H+  (cytosol)

193. stearoyl-UDP-glucosyltransferase (monoglucosyl) (rxn10282_c0)
   1,2-Diacyl-sn-glycerol dioctadecanoyl + UDP-glucose -> Monoglucosyl-1,2 distearoylglycerol + UDP  (cytosol)

194. stearoyl-UDP-glucosyltransferase (diglucosyl) (rxn10273_c0)
   UDP-glucose + Monoglucosyl-1,2 distearoylglycerol -> UDP + Diglucosyl-1,2 distearoylglycerol  (cytosol)

195. stearoyl-lipoteichoic acid synthesis (n=24), linked, unsubstituted (rxn10291_c0), EC 2.7.8.12
   24 CDPglycerol + Diglucosyl-1,2 distearoylglycerol -> 24 CMP + 24 H+ + Stearoyllipoteichoic acid (n=24), linked, unsubstituted  (cytosol)

196. stearoyl-lipoteichoic acid synthesis (n=24), linked, N-acetylglucosamine substituted (rxn10309_c0), EC 2.7.8.-
   24 UDP-N-acetylglucosamine + Stearoyllipoteichoic acid (n=24), linked, unsubstituted -> 24 UDP + Stearoyllipoteichoic acid (n=24), linked, N-acetyl-D-glucosamine  (cytosol)

197. stearoyl-lipoteichoic acid synthesis (n=24), linked, glucose substituted (rxn10300_c0), EC 2.4.1.52
   24 UDP-glucose + Stearoyllipoteichoic acid (n=24), linked, unsubstituted -> 24 UDP + Stearoyllipoteichoic acid (n=24), linked, glucose substituted  (cytosol)

198. fumarate reductase (rxn08528_c0), EC 1.3.99.1
   Fumarate + 2-Demethylmenaquinol 8 -> Succinate + 2-Demethylmenaquinone 8  (cytosol)

199. diacylglycerol kinase (n-C18:0) (rxn08299_c0), EC 2.7.1.107
   ATP + 1,2-Diacyl-sn-glycerol dioctadecanoyl -> ADP + 1,2-dioctadecanoyl-sn-glycerol 3-phosphate  (cytosol)

200. CDP-diacylglycerol synthetase (n-C18:0) (rxn08311_c0), EC 2.7.7.41
   1,2-dioctadecanoyl-sn-glycerol 3-phosphate + CTP -> CDP-1,2-dioctadecanoylglycerol + PPi + H+  (cytosol)
   Genes: QSY57535.1

201. Adenosine 3',5'-bisphosphate 3'-phosphohydrolase (rxn00137_c0), EC 3.1.3.7
   H2O + Adenosine 3-5-bisphosphate -> Phosphate + AMP  (cytosol)

202. CDP-glycerol:poly(glycerophosphate) glycerophosphotransferase (rxn10192_c0), EC 2.7.8.12
   45 CDPglycerol + N-Acetyl-beta-D-mannosaminyl-1,4-N-acetyl-D- glucosaminyldiphosphoundecaprenol -> 45 CMP + 45 H+ + Prenol-45n teichoic acid  (cytosol)

203. Poly(glycerol-phosphate) alpha-glucosyltransferase (rxn10193_c0), EC 2.4.1.52
   45 UDP-glucose + Prenol-45n teichoic acid -> 45 UDP + Prenol-45n teichoic acid-glucose substituted  (cytosol)

204. CYSTATHIONASE-RXN (rxn19346_c0)
   H2O + (2R)-2-azaniumyl-4-{[(2R)-2-azaniumyl-2-carboxylatoethyl]sulfanyl}butanoate -> L-Cysteine + L-Homoserine  (cytosol)

205. 4-amino-2-methyl-5-phosphomethylpyrimidine synthetase (rxn10095_c0)
   H2O + AIR -> 2 Formate + 4 H+ + 4-Amino-5-phosphomethyl-2-methylpyrimidine  (cytosol)

206. RXN-7678 (rxn30917_c0)
   NADP + Chlorophyll b -> NADPH + O2 + 7(1)-Hydroxychlorophyll a  (cytosol)

207. peptide-methionine:thioredoxin-disulfide S-oxidoreductase (rxn07438_c0), EC 1.8.4.12
   Peptide-L-methionine + H2O + trdox <-> Peptide-L-methionine (R)-S-oxide + trdrd  (cytosol)
   Genes: QSY58782.1

208. hydrogen peroxide reductase (thioredoxin) (rxn09296_c0), EC 1.11.1.-
   H2O2 + trdrd -> 2 H2O + trdox  (cytosol)
   Genes: QSY57396.1